Glycerol-3-phosphate dehydrogenase [NAD(+)], cytoplasmic (gene GPD1, UniProt P21695, HMDBP00837, locus 12q12-q13); also called GPD-C, GPDH-C (part 60 of 162)

Organism: Homo sapiens

Pathways
Cardiolipin Biosynthesis CL(i-13:0/i-13:0/i-19:0/i-24:0) (SMP57457); Cardiolipin Biosynthesis CL(i-13:0/i-13:0/i-20:0/18:2(9Z,11Z)) (SMP57458); Cardiolipin Biosynthesis CL(i-13:0/i-13:0/i-20:0/a-13:0) (SMP57459); Cardiolipin Biosynthesis CL(i-13:0/i-13:0/i-20:0/a-15:0) (SMP57460); Cardiolipin Biosynthesis CL(i-13:0/i-13:0/i-20:0/a-17:0) (SMP57461); Cardiolipin Biosynthesis CL(i-13:0/i-13:0/i-20:0/a-21:0) (SMP57462); Cardiolipin Biosynthesis CL(i-13:0/i-13:0/i-20:0/a-25:0) (SMP57463); Cardiolipin Biosynthesis CL(i-13:0/i-13:0/i-20:0/i-12:0) (SMP57464); Cardiolipin Biosynthesis CL(i-13:0/i-13:0/i-20:0/i-13:0) (SMP57465); Cardiolipin Biosynthesis CL(i-13:0/i-13:0/i-20:0/i-14:0) (SMP57466); Cardiolipin Biosynthesis CL(i-13:0/i-13:0/i-20:0/i-15:0) (SMP57467); Cardiolipin Biosynthesis CL(i-13:0/i-13:0/i-20:0/i-16:0) (SMP57468); Cardiolipin Biosynthesis CL(i-13:0/i-13:0/i-20:0/i-17:0) (SMP57469); Cardiolipin Biosynthesis CL(i-13:0/i-13:0/i-20:0/i-18:0) (SMP57470); Cardiolipin Biosynthesis CL(i-13:0/i-13:0/i-20:0/i-19:0) (SMP57471); Cardiolipin Biosynthesis CL(i-13:0/i-13:0/i-20:0/i-20:0) (SMP57472); Cardiolipin Biosynthesis CL(i-13:0/i-13:0/i-20:0/i-21:0) (SMP57473); Cardiolipin Biosynthesis CL(i-13:0/i-13:0/i-20:0/i-22:0) (SMP57474); Cardiolipin Biosynthesis CL(i-13:0/i-13:0/i-20:0/i-24:0) (SMP57475); Cardiolipin Biosynthesis CL(i-13:0/i-13:0/i-21:0/18:2(9Z,11Z)) (SMP57476); Cardiolipin Biosynthesis CL(i-13:0/i-13:0/i-21:0/a-13:0) (SMP57477); Cardiolipin Biosynthesis CL(i-13:0/i-13:0/i-21:0/a-15:0) (SMP57478); Cardiolipin Biosynthesis CL(i-13:0/i-13:0/i-21:0/a-17:0) (SMP57479); Cardiolipin Biosynthesis CL(i-13:0/i-13:0/i-21:0/a-21:0) (SMP57480); Cardiolipin Biosynthesis CL(i-13:0/i-13:0/i-21:0/a-25:0) (SMP57481); Cardiolipin Biosynthesis CL(i-13:0/i-13:0/i-21:0/i-12:0) (SMP57482); Cardiolipin Biosynthesis CL(i-13:0/i-13:0/i-21:0/i-13:0) (SMP57483); Cardiolipin Biosynthesis CL(i-13:0/i-13:0/i-21:0/i-14:0) (SMP57484); Cardiolipin Biosynthesis CL(i-13:0/i-13:0/i-21:0/i-15:0) (SMP57485); Cardiolipin Biosynthesis CL(i-13:0/i-13:0/i-21:0/i-16:0) (SMP57486); Cardiolipin Biosynthesis CL(i-13:0/i-13:0/i-21:0/i-17:0) (SMP57487); Cardiolipin Biosynthesis CL(i-13:0/i-13:0/i-21:0/i-18:0) (SMP57488); Cardiolipin Biosynthesis CL(i-13:0/i-13:0/i-21:0/i-19:0) (SMP57489); Cardiolipin Biosynthesis CL(i-13:0/i-13:0/i-21:0/i-20:0) (SMP57490); Cardiolipin Biosynthesis CL(i-13:0/i-13:0/i-21:0/i-21:0) (SMP57491); Cardiolipin Biosynthesis CL(i-13:0/i-13:0/i-21:0/i-22:0) (SMP57492); Cardiolipin Biosynthesis CL(i-13:0/i-13:0/i-21:0/i-24:0) (SMP57493); Cardiolipin Biosynthesis CL(i-13:0/i-13:0/i-22:0/18:2(9Z,11Z)) (SMP57494); Cardiolipin Biosynthesis CL(i-13:0/i-13:0/i-22:0/a-13:0) (SMP57495); Cardiolipin Biosynthesis CL(i-13:0/i-13:0/i-22:0/a-15:0) (SMP57496); Cardiolipin Biosynthesis CL(i-13:0/i-13:0/i-22:0/a-17:0) (SMP57497); Cardiolipin Biosynthesis CL(i-13:0/i-13:0/i-22:0/a-21:0) (SMP57498); Cardiolipin Biosynthesis CL(i-13:0/i-13:0/i-22:0/a-25:0) (SMP57499); Cardiolipin Biosynthesis CL(i-13:0/i-13:0/i-22:0/i-12:0) (SMP57500); Cardiolipin Biosynthesis CL(i-13:0/i-13:0/i-22:0/i-13:0) (SMP57501); Cardiolipin Biosynthesis CL(i-13:0/i-13:0/i-22:0/i-14:0) (SMP57502); Cardiolipin Biosynthesis CL(i-13:0/i-13:0/i-22:0/i-15:0) (SMP57503); Cardiolipin Biosynthesis CL(i-13:0/i-13:0/i-22:0/i-16:0) (SMP57504); Cardiolipin Biosynthesis CL(i-13:0/i-13:0/i-22:0/i-17:0) (SMP57505); Cardiolipin Biosynthesis CL(i-13:0/i-13:0/i-22:0/i-18:0) (SMP57506); Cardiolipin Biosynthesis CL(i-13:0/i-13:0/i-22:0/i-19:0) (SMP57507); Cardiolipin Biosynthesis CL(i-13:0/i-13:0/i-22:0/i-20:0) (SMP57508); Cardiolipin Biosynthesis CL(i-13:0/i-13:0/i-22:0/i-21:0) (SMP57509); Cardiolipin Biosynthesis CL(i-13:0/i-13:0/i-22:0/i-22:0) (SMP57510); Cardiolipin Biosynthesis CL(i-13:0/i-13:0/i-22:0/i-24:0) (SMP57511); Cardiolipin Biosynthesis CL(i-13:0/i-13:0/i-24:0/18:2(9Z,11Z)) (SMP57512); Cardiolipin Biosynthesis CL(i-13:0/i-13:0/i-24:0/a-13:0) (SMP57513); Cardiolipin Biosynthesis CL(i-13:0/i-13:0/i-24:0/a-15:0) (SMP57514); Cardiolipin Biosynthesis CL(i-13:0/i-13:0/i-24:0/a-17:0) (SMP57515); Cardiolipin Biosynthesis CL(i-13:0/i-13:0/i-24:0/a-21:0) (SMP57516); Cardiolipin Biosynthesis CL(i-13:0/i-13:0/i-24:0/a-25:0) (SMP57517); Cardiolipin Biosynthesis CL(i-13:0/i-13:0/i-24:0/i-12:0) (SMP57518); Cardiolipin Biosynthesis CL(i-13:0/i-13:0/i-24:0/i-13:0) (SMP57519); Cardiolipin Biosynthesis CL(i-13:0/i-13:0/i-24:0/i-14:0) (SMP57520); Cardiolipin Biosynthesis CL(i-13:0/i-13:0/i-24:0/i-15:0) (SMP57521); Cardiolipin Biosynthesis CL(i-13:0/i-13:0/i-24:0/i-16:0) (SMP57522); Cardiolipin Biosynthesis CL(i-13:0/i-13:0/i-24:0/i-17:0) (SMP57523); Cardiolipin Biosynthesis CL(i-13:0/i-13:0/i-24:0/i-18:0) (SMP57524); Cardiolipin Biosynthesis CL(i-13:0/i-13:0/i-24:0/i-19:0) (SMP57525); Cardiolipin Biosynthesis CL(i-13:0/i-13:0/i-24:0/i-20:0) (SMP57526); Cardiolipin Biosynthesis CL(i-13:0/i-13:0/i-24:0/i-21:0) (SMP57527); Cardiolipin Biosynthesis CL(i-13:0/i-13:0/i-24:0/i-22:0) (SMP57528); Cardiolipin Biosynthesis CL(i-13:0/i-13:0/i-24:0/i-24:0) (SMP57529); Cardiolipin Biosynthesis CL(i-13:0/i-14:0/18:2(9Z,11Z)/18:2(9Z,11Z)) (SMP57530); Cardiolipin Biosynthesis CL(i-13:0/i-14:0/18:2(9Z,11Z)/a-13:0) (SMP57531); Cardiolipin Biosynthesis CL(i-13:0/i-14:0/18:2(9Z,11Z)/a-15:0) (SMP57532); Cardiolipin Biosynthesis CL(i-13:0/i-14:0/18:2(9Z,11Z)/a-17:0) (SMP57533); Cardiolipin Biosynthesis CL(i-13:0/i-14:0/18:2(9Z,11Z)/a-21:0) (SMP57534); Cardiolipin Biosynthesis CL(i-13:0/i-14:0/18:2(9Z,11Z)/a-25:0) (SMP57535); Cardiolipin Biosynthesis CL(i-13:0/i-14:0/18:2(9Z,11Z)/i-12:0) (SMP57536); Cardiolipin Biosynthesis CL(i-13:0/i-14:0/18:2(9Z,11Z)/i-13:0) (SMP57537); Cardiolipin Biosynthesis CL(i-13:0/i-14:0/18:2(9Z,11Z)/i-14:0) (SMP57538); Cardiolipin Biosynthesis CL(i-13:0/i-14:0/18:2(9Z,11Z)/i-15:0) (SMP57539); Cardiolipin Biosynthesis CL(i-13:0/i-14:0/18:2(9Z,11Z)/i-16:0) (SMP57540); Cardiolipin Biosynthesis CL(i-13:0/i-14:0/18:2(9Z,11Z)/i-17:0) (SMP57541); Cardiolipin Biosynthesis CL(i-13:0/i-14:0/18:2(9Z,11Z)/i-18:0) (SMP57589); Cardiolipin Biosynthesis CL(i-13:0/i-14:0/18:2(9Z,11Z)/i-19:0) (SMP57542); Cardiolipin Biosynthesis CL(i-13:0/i-14:0/18:2(9Z,11Z)/i-20:0) (SMP57543); Cardiolipin Biosynthesis CL(i-13:0/i-14:0/18:2(9Z,11Z)/i-21:0) (SMP57544); Cardiolipin Biosynthesis CL(i-13:0/i-14:0/18:2(9Z,11Z)/i-22:0) (SMP57545); Cardiolipin Biosynthesis CL(i-13:0/i-14:0/18:2(9Z,11Z)/i-24:0) (SMP57546); Cardiolipin Biosynthesis CL(i-13:0/i-14:0/a-13:0/18:2(9Z,11Z)) (SMP57547); Cardiolipin Biosynthesis CL(i-13:0/i-14:0/a-13:0/a-13:0) (SMP57548); Cardiolipin Biosynthesis CL(i-13:0/i-14:0/a-13:0/a-15:0) (SMP57549); Cardiolipin Biosynthesis CL(i-13:0/i-14:0/a-13:0/a-17:0) (SMP57550); Cardiolipin Biosynthesis CL(i-13:0/i-14:0/a-13:0/a-21:0) (SMP57551); Cardiolipin Biosynthesis CL(i-13:0/i-14:0/a-13:0/a-25:0) (SMP57552); Cardiolipin Biosynthesis CL(i-13:0/i-14:0/a-13:0/i-12:0) (SMP57553); Cardiolipin Biosynthesis CL(i-13:0/i-14:0/a-13:0/i-13:0) (SMP57554); Cardiolipin Biosynthesis CL(i-13:0/i-14:0/a-13:0/i-14:0) (SMP57555); Cardiolipin Biosynthesis CL(i-13:0/i-14:0/a-13:0/i-15:0) (SMP57556); Cardiolipin Biosynthesis CL(i-13:0/i-14:0/a-13:0/i-16:0) (SMP57557); Cardiolipin Biosynthesis CL(i-13:0/i-14:0/a-13:0/i-17:0) (SMP57558); Cardiolipin Biosynthesis CL(i-13:0/i-14:0/a-13:0/i-18:0) (SMP57559); Cardiolipin Biosynthesis CL(i-13:0/i-14:0/a-13:0/i-19:0) (SMP57560); Cardiolipin Biosynthesis CL(i-13:0/i-14:0/a-13:0/i-20:0) (SMP57561); Cardiolipin Biosynthesis CL(i-13:0/i-14:0/a-13:0/i-21:0) (SMP57562); Cardiolipin Biosynthesis CL(i-13:0/i-14:0/a-13:0/i-22:0) (SMP57563); Cardiolipin Biosynthesis CL(i-13:0/i-14:0/a-13:0/i-24:0) (SMP57564); Cardiolipin Biosynthesis CL(i-13:0/i-14:0/a-15:0/18:2(9Z,11Z)) (SMP57565); Cardiolipin Biosynthesis CL(i-13:0/i-14:0/a-15:0/a-13:0) (SMP57566); Cardiolipin Biosynthesis CL(i-13:0/i-14:0/a-15:0/a-15:0) (SMP57567); Cardiolipin Biosynthesis CL(i-13:0/i-14:0/a-15:0/a-17:0) (SMP57568); Cardiolipin Biosynthesis CL(i-13:0/i-14:0/a-15:0/a-21:0) (SMP57569); Cardiolipin Biosynthesis CL(i-13:0/i-14:0/a-15:0/a-25:0) (SMP57570); Cardiolipin Biosynthesis CL(i-13:0/i-14:0/a-15:0/i-12:0) (SMP57571); Cardiolipin Biosynthesis CL(i-13:0/i-14:0/a-15:0/i-13:0) (SMP57572); Cardiolipin Biosynthesis CL(i-13:0/i-14:0/a-15:0/i-14:0) (SMP57573); Cardiolipin Biosynthesis CL(i-13:0/i-14:0/a-15:0/i-15:0) (SMP57574); Cardiolipin Biosynthesis CL(i-13:0/i-14:0/a-15:0/i-16:0) (SMP57575); Cardiolipin Biosynthesis CL(i-13:0/i-14:0/a-15:0/i-17:0) (SMP57576); Cardiolipin Biosynthesis CL(i-13:0/i-14:0/a-15:0/i-18:0) (SMP57577); Cardiolipin Biosynthesis CL(i-13:0/i-14:0/a-15:0/i-19:0) (SMP57578); Cardiolipin Biosynthesis CL(i-13:0/i-14:0/a-15:0/i-20:0) (SMP57590); Cardiolipin Biosynthesis CL(i-13:0/i-14:0/a-15:0/i-21:0) (SMP57591); Cardiolipin Biosynthesis CL(i-13:0/i-14:0/a-15:0/i-22:0) (SMP57592); Cardiolipin Biosynthesis CL(i-13:0/i-14:0/a-15:0/i-24:0) (SMP57593); Cardiolipin Biosynthesis CL(i-13:0/i-14:0/a-17:0/18:2(9Z,11Z)) (SMP57594); Cardiolipin Biosynthesis CL(i-13:0/i-14:0/a-17:0/a-13:0) (SMP57595); Cardiolipin Biosynthesis CL(i-13:0/i-14:0/a-17:0/a-15:0) (SMP57596); Cardiolipin Biosynthesis CL(i-13:0/i-14:0/a-17:0/a-17:0) (SMP57597); Cardiolipin Biosynthesis CL(i-13:0/i-14:0/a-17:0/a-21:0) (SMP57598); Cardiolipin Biosynthesis CL(i-13:0/i-14:0/a-17:0/a-25:0) (SMP57599); Cardiolipin Biosynthesis CL(i-13:0/i-14:0/a-17:0/i-12:0) (SMP57600); Cardiolipin Biosynthesis CL(i-13:0/i-14:0/a-17:0/i-13:0) (SMP57601); Cardiolipin Biosynthesis CL(i-13:0/i-14:0/a-17:0/i-14:0) (SMP57602); Cardiolipin Biosynthesis CL(i-13:0/i-14:0/a-17:0/i-15:0) (SMP57603); Cardiolipin Biosynthesis CL(i-13:0/i-14:0/a-17:0/i-16:0) (SMP57604); Cardiolipin Biosynthesis CL(i-13:0/i-14:0/a-17:0/i-17:0) (SMP57605); Cardiolipin Biosynthesis CL(i-13:0/i-14:0/a-17:0/i-18:0) (SMP57606); Cardiolipin Biosynthesis CL(i-13:0/i-14:0/a-17:0/i-19:0) (SMP57607); Cardiolipin Biosynthesis CL(i-13:0/i-14:0/a-17:0/i-20:0) (SMP57608); Cardiolipin Biosynthesis CL(i-13:0/i-14:0/a-17:0/i-21:0) (SMP57609); Cardiolipin Biosynthesis CL(i-13:0/i-14:0/a-17:0/i-22:0) (SMP57610); Cardiolipin Biosynthesis CL(i-13:0/i-14:0/a-17:0/i-24:0) (SMP57611); Cardiolipin Biosynthesis CL(i-13:0/i-14:0/a-21:0/18:2(9Z,11Z)) (SMP57612); Cardiolipin Biosynthesis CL(i-13:0/i-14:0/a-21:0/a-13:0) (SMP57613); Cardiolipin Biosynthesis CL(i-13:0/i-14:0/a-21:0/a-15:0) (SMP57614); Cardiolipin Biosynthesis CL(i-13:0/i-14:0/a-21:0/a-17:0) (SMP57615); Cardiolipin Biosynthesis CL(i-13:0/i-14:0/a-21:0/a-21:0) (SMP57616); Cardiolipin Biosynthesis CL(i-13:0/i-14:0/a-21:0/a-25:0) (SMP57617); Cardiolipin Biosynthesis CL(i-13:0/i-14:0/a-21:0/i-12:0) (SMP57618); Cardiolipin Biosynthesis CL(i-13:0/i-14:0/a-21:0/i-13:0) (SMP57619); Cardiolipin Biosynthesis CL(i-13:0/i-14:0/a-21:0/i-14:0) (SMP57620); Cardiolipin Biosynthesis CL(i-13:0/i-14:0/a-21:0/i-15:0) (SMP57621); Cardiolipin Biosynthesis CL(i-13:0/i-14:0/a-21:0/i-16:0) (SMP57622); Cardiolipin Biosynthesis CL(i-13:0/i-14:0/a-21:0/i-17:0) (SMP57623); Cardiolipin Biosynthesis CL(i-13:0/i-14:0/a-21:0/i-18:0) (SMP57624); Cardiolipin Biosynthesis CL(i-13:0/i-14:0/a-21:0/i-19:0) (SMP57625); Cardiolipin Biosynthesis CL(i-13:0/i-14:0/a-21:0/i-20:0) (SMP57626); Cardiolipin Biosynthesis CL(i-13:0/i-14:0/a-21:0/i-21:0) (SMP57627); Cardiolipin Biosynthesis CL(i-13:0/i-14:0/a-21:0/i-22:0) (SMP57628); Cardiolipin Biosynthesis CL(i-13:0/i-14:0/a-21:0/i-24:0) (SMP57629); Cardiolipin Biosynthesis CL(i-13:0/i-14:0/a-25:0/18:2(9Z,11Z)) (SMP57630); Cardiolipin Biosynthesis CL(i-13:0/i-14:0/a-25:0/a-13:0) (SMP57631); Cardiolipin Biosynthesis CL(i-13:0/i-14:0/a-25:0/a-15:0) (SMP57632); Cardiolipin Biosynthesis CL(i-13:0/i-14:0/a-25:0/a-17:0) (SMP57633); Cardiolipin Biosynthesis CL(i-13:0/i-14:0/a-25:0/a-21:0) (SMP57634); Cardiolipin Biosynthesis CL(i-13:0/i-14:0/a-25:0/a-25:0) (SMP57635); Cardiolipin Biosynthesis CL(i-13:0/i-14:0/a-25:0/i-13:0) (SMP57636); Cardiolipin Biosynthesis CL(i-13:0/i-14:0/a-25:0/i-14:0) (SMP57637); Cardiolipin Biosynthesis CL(i-13:0/i-14:0/a-25:0/i-15:0) (SMP57638); Cardiolipin Biosynthesis CL(i-13:0/i-14:0/a-25:0/i-16:0) (SMP57639); Cardiolipin Biosynthesis CL(i-13:0/i-14:0/a-25:0/i-17:0) (SMP57640); Cardiolipin Biosynthesis CL(i-13:0/i-14:0/a-25:0/i-18:0) (SMP57641); Cardiolipin Biosynthesis CL(i-13:0/i-14:0/a-25:0/i-19:0) (SMP57642); Cardiolipin Biosynthesis CL(i-13:0/i-14:0/a-25:0/i-20:0) (SMP57643); Cardiolipin Biosynthesis CL(i-13:0/i-14:0/a-25:0/i-21:0) (SMP57644); Cardiolipin Biosynthesis CL(i-13:0/i-14:0/a-25:0/i-22:0) (SMP57645); Cardiolipin Biosynthesis CL(i-13:0/i-14:0/a-25:0/i-24:0) (SMP57646); Cardiolipin Biosynthesis CL(i-13:0/i-14:0/i-12:0/18:2(9Z,11Z)) (SMP57647); Cardiolipin Biosynthesis CL(i-13:0/i-14:0/i-12:0/a-13:0) (SMP57648); Cardiolipin Biosynthesis CL(i-13:0/i-14:0/i-12:0/a-15:0) (SMP57649); Cardiolipin Biosynthesis CL(i-13:0/i-14:0/i-12:0/a-17:0) (SMP57650); Cardiolipin Biosynthesis CL(i-13:0/i-14:0/i-12:0/a-21:0) (SMP57651); Cardiolipin Biosynthesis CL(i-13:0/i-14:0/i-12:0/a-25:0) (SMP57652); Cardiolipin Biosynthesis CL(i-13:0/i-14:0/i-12:0/i-12:0) (SMP57653); Cardiolipin Biosynthesis CL(i-13:0/i-14:0/i-12:0/i-13:0) (SMP57654); Cardiolipin Biosynthesis CL(i-13:0/i-14:0/i-12:0/i-14:0) (SMP57655); Cardiolipin Biosynthesis CL(i-13:0/i-14:0/i-12:0/i-15:0) (SMP57656); Cardiolipin Biosynthesis CL(i-13:0/i-14:0/i-12:0/i-16:0) (SMP57657); Cardiolipin Biosynthesis CL(i-13:0/i-14:0/i-12:0/i-17:0) (SMP57658); Cardiolipin Biosynthesis CL(i-13:0/i-14:0/i-12:0/i-18:0) (SMP57659); Cardiolipin Biosynthesis CL(i-13:0/i-14:0/i-12:0/i-19:0) (SMP57660); Cardiolipin Biosynthesis CL(i-13:0/i-14:0/i-12:0/i-20:0) (SMP57661); Cardiolipin Biosynthesis CL(i-13:0/i-14:0/i-12:0/i-21:0) (SMP57662); Cardiolipin Biosynthesis CL(i-13:0/i-14:0/i-12:0/i-22:0) (SMP57663); Cardiolipin Biosynthesis CL(i-13:0/i-14:0/i-12:0/i-24:0) (SMP57664); Cardiolipin Biosynthesis CL(i-13:0/i-14:0/i-13:0/18:2(9Z,11Z)) (SMP57665); Cardiolipin Biosynthesis CL(i-13:0/i-14:0/i-13:0/a-13:0) (SMP57666); Cardiolipin Biosynthesis CL(i-13:0/i-14:0/i-13:0/a-15:0) (SMP57667); Cardiolipin Biosynthesis CL(i-13:0/i-14:0/i-13:0/a-17:0) (SMP57668); Cardiolipin Biosynthesis CL(i-13:0/i-14:0/i-13:0/a-21:0) (SMP57669); Cardiolipin Biosynthesis CL(i-13:0/i-14:0/i-13:0/a-25:0) (SMP57670); Cardiolipin Biosynthesis CL(i-13:0/i-14:0/i-13:0/i-12:0) (SMP57671); Cardiolipin Biosynthesis CL(i-13:0/i-14:0/i-13:0/i-13:0) (SMP57672); Cardiolipin Biosynthesis CL(i-13:0/i-14:0/i-13:0/i-14:0) (SMP57673); Cardiolipin Biosynthesis CL(i-13:0/i-14:0/i-13:0/i-15:0) (SMP57674); Cardiolipin Biosynthesis CL(i-13:0/i-14:0/i-13:0/i-16:0) (SMP57675); Cardiolipin Biosynthesis CL(i-13:0/i-14:0/i-13:0/i-17:0) (SMP57676); Cardiolipin Biosynthesis CL(i-13:0/i-14:0/i-13:0/i-18:0) (SMP57677); Cardiolipin Biosynthesis CL(i-13:0/i-14:0/i-13:0/i-19:0) (SMP57678); Cardiolipin Biosynthesis CL(i-13:0/i-14:0/i-13:0/i-20:0) (SMP57679); Cardiolipin Biosynthesis CL(i-13:0/i-14:0/i-13:0/i-21:0) (SMP57680); Cardiolipin Biosynthesis CL(i-13:0/i-14:0/i-13:0/i-22:0) (SMP57681); Cardiolipin Biosynthesis CL(i-13:0/i-14:0/i-13:0/i-24:0) (SMP57682); Cardiolipin Biosynthesis CL(i-13:0/i-14:0/i-14:0/18:2(9Z,11Z)) (SMP57683); Cardiolipin Biosynthesis CL(i-13:0/i-14:0/i-14:0/a-13:0) (SMP57684); Cardiolipin Biosynthesis CL(i-13:0/i-14:0/i-14:0/a-15:0) (SMP57685); Cardiolipin Biosynthesis CL(i-13:0/i-14:0/i-14:0/a-17:0) (SMP57686); Cardiolipin Biosynthesis CL(i-13:0/i-14:0/i-14:0/a-21:0) (SMP57687); Cardiolipin Biosynthesis CL(i-13:0/i-14:0/i-14:0/a-25:0) (SMP57688); Cardiolipin Biosynthesis CL(i-13:0/i-14:0/i-14:0/i-12:0) (SMP57689); Cardiolipin Biosynthesis CL(i-13:0/i-14:0/i-14:0/i-13:0) (SMP57690); Cardiolipin Biosynthesis CL(i-13:0/i-14:0/i-14:0/i-14:0) (SMP57691); Cardiolipin Biosynthesis CL(i-13:0/i-14:0/i-14:0/i-15:0) (SMP57692); Cardiolipin Biosynthesis CL(i-13:0/i-14:0/i-14:0/i-16:0) (SMP57693); Cardiolipin Biosynthesis CL(i-13:0/i-14:0/i-14:0/i-17:0) (SMP57694); Cardiolipin Biosynthesis CL(i-13:0/i-14:0/i-14:0/i-18:0) (SMP57695); Cardiolipin Biosynthesis CL(i-13:0/i-14:0/i-14:0/i-19:0) (SMP57696); Cardiolipin Biosynthesis CL(i-13:0/i-14:0/i-14:0/i-20:0) (SMP57697); Cardiolipin Biosynthesis CL(i-13:0/i-14:0/i-14:0/i-21:0) (SMP57698); Cardiolipin Biosynthesis CL(i-13:0/i-14:0/i-14:0/i-22:0) (SMP57699); Cardiolipin Biosynthesis CL(i-13:0/i-14:0/i-14:0/i-24:0) (SMP57700); Cardiolipin Biosynthesis CL(i-13:0/i-14:0/i-15:0/18:2(9Z,11Z)) (SMP57701); Cardiolipin Biosynthesis CL(i-13:0/i-14:0/i-15:0/a-13:0) (SMP57702); Cardiolipin Biosynthesis CL(i-13:0/i-14:0/i-15:0/a-15:0) (SMP57703); Cardiolipin Biosynthesis CL(i-13:0/i-14:0/i-15:0/a-17:0) (SMP57704); Cardiolipin Biosynthesis CL(i-13:0/i-14:0/i-15:0/a-21:0) (SMP57705); Cardiolipin Biosynthesis CL(i-13:0/i-14:0/i-15:0/a-25:0) (SMP57706); Cardiolipin Biosynthesis CL(i-13:0/i-14:0/i-15:0/i-12:0) (SMP57707); Cardiolipin Biosynthesis CL(i-13:0/i-14:0/i-15:0/i-13:0) (SMP57708); Cardiolipin Biosynthesis CL(i-13:0/i-14:0/i-15:0/i-14:0) (SMP57709); Cardiolipin Biosynthesis CL(i-13:0/i-14:0/i-15:0/i-15:0) (SMP57710); Cardiolipin Biosynthesis CL(i-13:0/i-14:0/i-15:0/i-16:0) (SMP57711); Cardiolipin Biosynthesis CL(i-13:0/i-14:0/i-15:0/i-17:0) (SMP57712); Cardiolipin Biosynthesis CL(i-13:0/i-14:0/i-15:0/i-18:0) (SMP57713); Cardiolipin Biosynthesis CL(i-13:0/i-14:0/i-15:0/i-19:0) (SMP57714); Cardiolipin Biosynthesis CL(i-13:0/i-14:0/i-15:0/i-20:0) (SMP57715); Cardiolipin Biosynthesis CL(i-13:0/i-14:0/i-15:0/i-21:0) (SMP57716); Cardiolipin Biosynthesis CL(i-13:0/i-14:0/i-15:0/i-22:0) (SMP57717); Cardiolipin Biosynthesis CL(i-13:0/i-14:0/i-15:0/i-24:0) (SMP57718); Cardiolipin Biosynthesis CL(i-13:0/i-14:0/i-16:0/18:2(9Z,11Z)) (SMP57719); Cardiolipin Biosynthesis CL(i-13:0/i-14:0/i-16:0/a-13:0) (SMP57720); Cardiolipin Biosynthesis CL(i-13:0/i-14:0/i-16:0/a-15:0) (SMP57721); Cardiolipin Biosynthesis CL(i-13:0/i-14:0/i-16:0/a-17:0) (SMP57722); Cardiolipin Biosynthesis CL(i-13:0/i-14:0/i-16:0/a-21:0) (SMP57723); Cardiolipin Biosynthesis CL(i-13:0/i-14:0/i-16:0/a-25:0) (SMP57724); Cardiolipin Biosynthesis CL(i-13:0/i-14:0/i-16:0/i-12:0) (SMP57725); Cardiolipin Biosynthesis CL(i-13:0/i-14:0/i-16:0/i-13:0) (SMP57726); Cardiolipin Biosynthesis CL(i-13:0/i-14:0/i-16:0/i-14:0) (SMP57727); Cardiolipin Biosynthesis CL(i-13:0/i-14:0/i-16:0/i-15:0) (SMP57728); Cardiolipin Biosynthesis CL(i-13:0/i-14:0/i-16:0/i-16:0) (SMP57729); Cardiolipin Biosynthesis CL(i-13:0/i-14:0/i-16:0/i-17:0) (SMP57730); Cardiolipin Biosynthesis CL(i-13:0/i-14:0/i-16:0/i-18:0) (SMP57731); Cardiolipin Biosynthesis CL(i-13:0/i-14:0/i-16:0/i-19:0) (SMP57732); Cardiolipin Biosynthesis CL(i-13:0/i-14:0/i-16:0/i-20:0) (SMP57733); Cardiolipin Biosynthesis CL(i-13:0/i-14:0/i-16:0/i-21:0) (SMP57734); Cardiolipin Biosynthesis CL(i-13:0/i-14:0/i-16:0/i-22:0) (SMP57735); Cardiolipin Biosynthesis CL(i-13:0/i-14:0/i-16:0/i-24:0) (SMP57736); Cardiolipin Biosynthesis CL(i-13:0/i-14:0/i-17:0/18:2(9Z,11Z)) (SMP57737); Cardiolipin Biosynthesis CL(i-13:0/i-14:0/i-17:0/a-13:0) (SMP57738); Cardiolipin Biosynthesis CL(i-13:0/i-14:0/i-17:0/a-15:0) (SMP57739); Cardiolipin Biosynthesis CL(i-13:0/i-14:0/i-17:0/a-17:0) (SMP57740); Cardiolipin Biosynthesis CL(i-13:0/i-14:0/i-17:0/a-21:0) (SMP57741); Cardiolipin Biosynthesis CL(i-13:0/i-14:0/i-17:0/a-25:0) (SMP57742); Cardiolipin Biosynthesis CL(i-13:0/i-14:0/i-17:0/i-12:0) (SMP57743); Cardiolipin Biosynthesis CL(i-13:0/i-14:0/i-17:0/i-13:0) (SMP57744); Cardiolipin Biosynthesis CL(i-13:0/i-14:0/i-17:0/i-14:0) (SMP57745); Cardiolipin Biosynthesis CL(i-13:0/i-14:0/i-17:0/i-15:0) (SMP57746); Cardiolipin Biosynthesis CL(i-13:0/i-14:0/i-17:0/i-16:0) (SMP57747); Cardiolipin Biosynthesis CL(i-13:0/i-14:0/i-17:0/i-17:0) (SMP57748); Cardiolipin Biosynthesis CL(i-13:0/i-14:0/i-17:0/i-18:0) (SMP57749); Cardiolipin Biosynthesis CL(i-13:0/i-14:0/i-17:0/i-19:0) (SMP57750); Cardiolipin Biosynthesis CL(i-13:0/i-14:0/i-17:0/i-20:0) (SMP57751); Cardiolipin Biosynthesis CL(i-13:0/i-14:0/i-17:0/i-21:0) (SMP57752); Cardiolipin Biosynthesis CL(i-13:0/i-14:0/i-17:0/i-22:0) (SMP57753); Cardiolipin Biosynthesis CL(i-13:0/i-14:0/i-17:0/i-24:0) (SMP57754); Cardiolipin Biosynthesis CL(i-13:0/i-14:0/i-18:0/18:2(9Z,11Z)) (SMP57755); Cardiolipin Biosynthesis CL(i-13:0/i-14:0/i-18:0/a-13:0) (SMP57756); Cardiolipin Biosynthesis CL(i-13:0/i-14:0/i-18:0/a-15:0) (SMP57757); Cardiolipin Biosynthesis CL(i-13:0/i-14:0/i-18:0/a-17:0) (SMP57758); Cardiolipin Biosynthesis CL(i-13:0/i-14:0/i-18:0/a-21:0) (SMP57759); Cardiolipin Biosynthesis CL(i-13:0/i-14:0/i-18:0/a-25:0) (SMP57760); Cardiolipin Biosynthesis CL(i-13:0/i-14:0/i-18:0/i-12:0) (SMP57761); Cardiolipin Biosynthesis CL(i-13:0/i-14:0/i-18:0/i-13:0) (SMP57762); Cardiolipin Biosynthesis CL(i-13:0/i-14:0/i-18:0/i-14:0) (SMP57763); Cardiolipin Biosynthesis CL(i-13:0/i-14:0/i-18:0/i-15:0) (SMP57764); Cardiolipin Biosynthesis CL(i-13:0/i-14:0/i-18:0/i-16:0) (SMP57765); Cardiolipin Biosynthesis CL(i-13:0/i-14:0/i-18:0/i-17:0) (SMP57766); Cardiolipin Biosynthesis CL(i-13:0/i-14:0/i-18:0/i-18:0) (SMP57767); Cardiolipin Biosynthesis CL(i-13:0/i-14:0/i-18:0/i-19:0) (SMP57768); Cardiolipin Biosynthesis CL(i-13:0/i-14:0/i-18:0/i-20:0) (SMP57769); Cardiolipin Biosynthesis CL(i-13:0/i-14:0/i-18:0/i-21:0) (SMP57770); Cardiolipin Biosynthesis CL(i-13:0/i-14:0/i-18:0/i-22:0) (SMP57771); Cardiolipin Biosynthesis CL(i-13:0/i-14:0/i-18:0/i-24:0) (SMP57772); Cardiolipin Biosynthesis CL(i-13:0/i-14:0/i-19:0/18:2(9Z,11Z)) (SMP57773); Cardiolipin Biosynthesis CL(i-13:0/i-14:0/i-19:0/a-13:0) (SMP57774); Cardiolipin Biosynthesis CL(i-13:0/i-14:0/i-19:0/a-15:0) (SMP57775); Cardiolipin Biosynthesis CL(i-13:0/i-14:0/i-19:0/a-17:0) (SMP57776); Cardiolipin Biosynthesis CL(i-13:0/i-14:0/i-19:0/a-21:0) (SMP57777); Cardiolipin Biosynthesis CL(i-13:0/i-14:0/i-19:0/a-25:0) (SMP57778); Cardiolipin Biosynthesis CL(i-13:0/i-14:0/i-19:0/i-12:0) (SMP57779); Cardiolipin Biosynthesis CL(i-13:0/i-14:0/i-19:0/i-13:0) (SMP57780); Cardiolipin Biosynthesis CL(i-13:0/i-14:0/i-19:0/i-14:0) (SMP57781); Cardiolipin Biosynthesis CL(i-13:0/i-14:0/i-19:0/i-15:0) (SMP57782); Cardiolipin Biosynthesis CL(i-13:0/i-14:0/i-19:0/i-16:0) (SMP57783); Cardiolipin Biosynthesis CL(i-13:0/i-14:0/i-19:0/i-17:0) (SMP57784); Cardiolipin Biosynthesis CL(i-13:0/i-14:0/i-19:0/i-18:0) (SMP57785); Cardiolipin Biosynthesis CL(i-13:0/i-14:0/i-19:0/i-19:0) (SMP57786)